Reactions with no subsystem in an organism or community that the file does not name
Subsystem of Milne2011 - Genome-scale metabolic network of Clostridium beijerinckii (iCB925) (PhysiCelldFBA/PhysiCelldFBA), a genome-scale metabolic model of an organism or community that the file does not name. It holds 99 reactions and 81 genes.

reaction | equation | compartment | EC | gene rule | PMID
3BUTCOAI | 4hbcoa -> 3butcoa + h2o | cytoplasm | - | Cbei_2100 | -
3BUTISOM | 3butcoa -> b2coa | cytoplasm | - | Cbei_2100 | -
ADAHTA | akg + n6all26d <-> glu-L + nal2a6o | cytoplasm | - | Cbei_1792 | -
APAT2 | akg + ala-B <-> glu-L + msa | cytoplasm | - | Cbei_4347 | -
PROTEIN | 0.808 ala-L + 0.209 arg-L + 0.572 asn-L + 0.494 asp-L + 39.95 atp + 0.115 cys-L + 0.188 gln-L + 0.578 glu-L + 1.127 gly + 39.95 h2o + 0.098 his-L + 0.877 ile-L + 0.79 leu-L + 0.685 lys-L + 0.197 met-L + 0.295 phe-L + 0.282 pro-L + 0.763 ser-L + 0.492 thr-L + 0.04 trp-L + 0.25 tyr-L + 0.633 val-L -> 39.95 adp + 39.95 pi + protein_met | cytoplasm | - | - | -
biomass | 40 atp + 0.0432 carbo_met + 0.026 dna_met + 40 h2o + 0.1008 peptido_met + 0.076 plipid_met + 0.5284 protein_met + 0.0655 rna_met + 0.1106 teich_met + 0.0495 trace_met -> 40 adp + 40 pi | cytoplasm | - | - | -
OPDC | h + msa -> acald + co2 | cytoplasm | - | Cbei_4408 | -
ALCD2 | etoh + nad <-> acald + h + nadh | cytoplasm | - | Cbei_0305 | -
ADMHAH | h2o + n6all26d <-> 26dap-LL + ac | cytoplasm | - | Cbei_1386 | -
ACK | actp + adp <-> ac + atp | cytoplasm | - | Cbei_1165 | -
COAT1 | aacoa + ac -> acac + accoa | cytoplasm | - | Cbei_4614 or Cbei_4612 | -
ADC | acac + h -> acetone + co2 | cytoplasm | - | Cbei_3835 | -
ACACT1 | 2 accoa <-> aacoa + coa | cytoplasm | - | Cbei_0411 or Cbei_3630 | -
COAT2 | aacoa + but -> acac + btcoa | cytoplasm | - | Cbei_2654 or Cbei_2653 or Cbei_3834 or Cbei_3833 or Cbei_4614 or Cbei_4612 | -
BCOPBT | btcoa + pi <-> butylphos + coa | cytoplasm | - | Cbei_0203 | -
BUTK | adp + butylphos -> atp + but | cytoplasm | - | Cbei_4006 or Cbei_4609 or Cbei_0204 | -
BUTALD | btcoa + h + nadh -> btal + coa + nad | cytoplasm | - | Cbei_0305 | -
BUTOHDx | btal + h + nadh -> butoh + nad | cytoplasm | - | Cbei_2421 | -
BUTOHDy | btal + h + nadph -> butoh + nadp | cytoplasm | - | Cbei_2421 | -
HACD1y | aacoa + h + nadph -> 3hbcoa + nadp | cytoplasm | - | Cbei_0325 | -
ACCOACDL | accoa + carbbiocarbcprot <-> biocprot + malcoa | cytoplasm | - | Cbei_1077 or Cbei_2754 | -
BTNCC | atp + biocprot + hco3 -> adp + carbbiocarbcprot + h + pi | cytoplasm | - | Cbei_1075 or Cbei_2754 | -
PTA | accoa + pi <-> actp + coa | cytoplasm | - | Cbei_3402 or Cbei_1164 | -
ADSL1 | dcamp -> amp + fum | cytoplasm | - | Cbei_1221 | -
ADSL2 | 25aics -> aicar + fum | cytoplasm | - | Cbei_1221 | -
ADSR | amp + fad + 2 h + so3 <-> aps + fadh2 | cytoplasm | - | Cbei_4189 | -
AGMIH | agm + h2o -> carbputr + nh4 | cytoplasm | - | Cbei_1922 | -
CPAH | carbputr + h2o + 2 h -> co2 + nh4 + ptrc | cytoplasm | - | Cbei_1921 | -
AHDHPT | 25diamoxpyrm -> ahdt + h2o | cytoplasm | - | Cbei_2540 | -
ALCDFE | h + nadh + sucsal <-> 4ohbut + nad | cytoplasm | - | Cbei_4933 | -
ALMM | alac-S + h -> 3h3mob | cytoplasm | - | Cbei_0218 | -
DHMBDH | 23dhmb + nadp <-> 3h3mob + nadph | cytoplasm | - | Cbei_0218 | -
ASP4CL | asp-L + h -> ala-L + co2 | cytoplasm | - | Cbei_1924 | -
SPT | pyr + ser-L <-> ala-L + hpyr | cytoplasm | - | Cbei_0759 | -
SGLYAT | glx + ser-L <-> gly + hpyr | cytoplasm | - | Cbei_0759 | -
C140 | acACP + 18 h + 6 malACP + 12 nadph -> 6 ACP + 6 co2 + 6 h2o + myrsACP + 12 nadp | cytoplasm | - | - | -
AGAT2_CB | 1ag3p_CB + 0.12 c17cycACP + 0.05 c19cycACP + 0.19 hdACP + 0.03 myrsACP + 0.04 olACP + 0.54 palmACP + 0.03 stracp -> ACP + pa_CB | cytoplasm | - | - | -
CDS_CB | ctp + h + pa_CB -> cdpdag_CB + ppi | cytoplasm | - | Cbei_1193 | -
CDPDGP_CB | cdpdag_CB + ser-L -> cmp + h + ps_CB | cytoplasm | - | Cbei_0572 | -
PSD_CB | h + ps_CB -> co2 + pe_CB | cytoplasm | - | Cbei_0018 | -
PETOHM_CB | amet + pe_CB -> ahcys + h + pme_CB | cytoplasm | - | - | -
PLIPID | 0.271 pe_CB + 0.342 pg_CB + 0.784 pme_CB -> plipid_met | cytoplasm | - | - | -
PGSA_CB | cdpdag_CB + glyc3p <-> cmp + h + pgp_CB | cytoplasm | - | Cbei_1215 or Cbei_3473 | -
PGPP_CB | h2o + pgp_CB -> pg_CB + pi | cytoplasm | - | - | -
POLYGP | h2o + 12 h + 12 pg_CB -> 12 12dgr_CB + polygp | cytoplasm | - | - | -
DAGK_CB | 12dgr_CB + atp -> adp + h + pa_CB | cytoplasm | - | Cbei_0844 | -
PAPA_CB | h2o + pa_CB <-> 12dgr_CB + pi | cytoplasm | - | Cbei_0844 | -
TECHOIC | 0.129 atp + 0.129 h2o + 0.129 lys-L + 0.518 polygp + 0.129 uacgam -> 0.129 adp + 0.129 pi + teich_met + 0.129 udp | cytoplasm | - | - | -
GAT1_CB | 0.12 c17cycACP + 0.05 c19cycACP + glyc3p + 0.19 hdACP + 0.03 myrsACP + 0.04 olACP + 0.54 palmACP + 0.03 stracp -> 1ag3p_CB + ACP | cytoplasm | - | - | -
C160 | acACP + 21 h + 7 malACP + 14 nadph -> 7 ACP + 7 co2 + 7 h2o + 14 nadp + palmACP | cytoplasm | - | - | -
C161 | acACP + 20 h + 7 malACP + 13 nadph -> 7 ACP + 7 co2 + 7 h2o + hdACP + 13 nadp | cytoplasm | - | - | -
C17CYC | amet + hdACP -> ahcys + c17cycACP + h | cytoplasm | - | - | -
C180 | acACP + 24 h + 8 malACP + 16 nadph -> 8 ACP + 8 co2 + 8 h2o + 16 nadp + stracp | cytoplasm | - | - | -
C181 | acACP + 23 h + 8 malACP + 15 nadph -> 8 ACP + 8 co2 + 8 h2o + 15 nadp + olACP | cytoplasm | - | - | -
C197CYC | amet + olACP -> ahcys + c19cycACP + h | cytoplasm | - | - | -
CARBO | 2.057 udpg + 4.114 udpgal -> carbo_met + 6.171 udp | cytoplasm | - | - | -
CYTDK5 | cytd + dgtp -> cmp + dgdp + h | cytoplasm | - | Cbei_2856 or Cbei_4512 | -
CYTDK6 | cytd + dttp -> cmp + dtdp + h | cytoplasm | - | Cbei_2856 or Cbei_4512 | -
CYTDK7 | cytd + dctp -> cmp + dcdp + h | cytoplasm | - | Cbei_2856 or Cbei_4512 | -
CYTDK8 | cytd + dutp -> cmp + dudp + h | cytoplasm | - | Cbei_2856 or Cbei_4512 | -
CYTDK9 | cytd + utp -> cmp + h + udp | cytoplasm | - | Cbei_1559 or Cbei_2856 or Cbei_4512 | -
DGPR | g3p + h2o + nadp -> 3pg + 2 h + nadph | cytoplasm | - | Cbei_2282 or Cbei_2572 | -
DHDPRx | 23dhdp + h + nadh -> nad + thdp | cytoplasm | - | Cbei_1795 or Cbei_2934 | -
DHFRx | dhf + h + nadh -> nad + thf | cytoplasm | - | Cbei_4953 | -
TRACE | 0.217 coa + 0.212 fad + 0.365 fmn + 0.251 nad + 0.224 nadp + 0.374 thf -> trace_met | cytoplasm | - | - | -
DHQD | 3dhq <-> 3dhsk + h2o | cytoplasm | - | Cbei_3627 or Cbei_4570 | -
SHK3D | 3dhsk + h + nadph -> nadp + skm | cytoplasm | - | Cbei_4572 | -
SHK3Dx | 3dhsk + h + nadh -> nad + skm | cytoplasm | - | Cbei_4572 | -
DMPOR | 23dhmp + nadp <-> 3h3mop + nadph | cytoplasm | - | Cbei_0218 | -
DNA | 4.394 atp + 1.12 datp + 0.516 dctp + 0.516 dgtp + 1.12 dttp + 4.394 h2o -> 4.394 adp + dna_met + 4.394 pi + 3.242 ppi | cytoplasm | - | - | -
FDXNH | fdxrd + 2 h -> fdxox + h2 | cytoplasm | - | Cbei_0327 or Cbei_4000 or Cbei_3796 | -
FDXNRx | fdxrd + h + nad <-> fdxox + nadh | cytoplasm | - | - | -
FDXNRy | fdxrd + h + nadp -> fdxox + nadph | cytoplasm | - | Cbei_0661 or Cbei_2182 | -
FMPDP | 5FU + 3 h + prpp <-> 5fluoromp + ppi | cytoplasm | - | Cbei_1006 | -
G3PD3 | fad + glyc3p -> dhap + fadh2 | cytoplasm | - | Cbei_4508 | -
GARFT2 | gar + h2o + methf -> fgam + 2 h + thf | cytoplasm | - | Cbei_1058 | -
GLUSF | akg + fdxrd + gln-L + 2 h -> fdxox + 2 glu-L | cytoplasm | - | Cbei_4204 | -
GTP89H | gtp + h2o + h -> faptp | cytoplasm | - | Cbei_2540 | -
FAPNTPDH | faptp + h2o -> for + 2 h + ptp | cytoplasm | - | Cbei_2540 | -
FDHy | for + nadp -> co2 + nadph | cytoplasm | - | Cbei_3801 | -
HISTOR | histd + nad -> 3 h + histdal + nadh | cytoplasm | - | Cbei_1317 | -
HISTDOR | h2o + histdal + nad -> his-L + nadh | cytoplasm | - | Cbei_1317 | -
HSFOR | 3 fdxrd + 8 h + so3 -> 3 fdxox + 3 h2o + h2s | cytoplasm | - | Cbei_3024 | -
NMRPH | h2o + nmn -> pi + rnam | cytoplasm | - | Cbei_1007 | -
NNAT | atp + h + nicrnt <-> dnad + ppi | cytoplasm | - | Cbei_0513 | -
OPGLCSYLT | adpglc -> adp + amyls + h | cytoplasm | - | Cbei_4908 | -
GLUCT | 2 amyls -> strch | cytoplasm | - | Cbei_4909 | -
GLCSYLT | 2 pi + 2 strch -> 2 amyls + 2 g1p | cytoplasm | - | Cbei_0865 or Cbei_4907 | -
POPT | gdp + h + pep -> gtp + pyr | cytoplasm | - | Cbei_1412 or Cbei_4851 | -
ALPL | alac-S + thmpp <-> hethmpp + pyr | cytoplasm | - | Cbei_2730 or Cbei_2868 or Cbei_2647 or Cbei_0212 | -
AHBPL | 2obut + hethmpp <-> 2ahbut + thmpp | cytoplasm | - | Cbei_2730 or Cbei_2868 or Cbei_2647 or Cbei_0212 | -
AHBNOOR | 2ahbut + h -> 3h3mop | cytoplasm | - | Cbei_0218 | -
TDPAT | h + pyr + thmpp -> co2 + hethmpp | cytoplasm | - | Cbei_2730 or Cbei_2868 or Cbei_0212 or Cbei_2647 | -
PYNP2 | pi + uri <-> r1p + ura | cytoplasm | - | Cbei_3129 | -
PART | 5FU + 4 h + r1p -> 5fluoro + pi | cytoplasm | - | Cbei_3129 | -
FRDK | 5fluoro + atp -> 5fluoromp + adp + 2 h | cytoplasm | - | Cbei_2856 or Cbei_4512 | -
RBFS | 4r5au + db4p -> dmlz + 2 h2o + pi | cytoplasm | - | Cbei_1225 or Cbei_1227 | -
RNA | 2.419 atp + 0.387 ctp + 0.562 gtp + 1.25 h2o + 0.991 utp -> 1.25 adp + 1.25 pi + 3.109 ppi + rna_met | cytoplasm | - | - | -
TRSARy | 2h3oppan + h + nadph -> glyc-R + nadp | cytoplasm | - | Cbei_1311 | -

Genes: Cbei_2100, Cbei_0411, Cbei_3630, Cbei_1077, Cbei_2754, Cbei_1165, Cbei_1792, Cbei_3835, Cbei_1386, Cbei_1221, Cbei_4189, Cbei_1922, Cbei_0218, Cbei_2730, Cbei_2868, Cbei_2647, Cbei_0212, Cbei_2540, Cbei_0305, Cbei_4933, Cbei_4347, Cbei_1924, Cbei_0203, Cbei_1075, Cbei_4006, Cbei_4609, Cbei_0204, Cbei_2421, Cbei_0572, Cbei_1193, Cbei_4614, Cbei_4612, Cbei_2654, Cbei_2653, Cbei_3834, Cbei_3833, Cbei_1921, Cbei_2856, Cbei_4512, Cbei_1559, Cbei_0844, Cbei_2282, Cbei_2572, Cbei_1795, Cbei_2934, Cbei_4953, Cbei_3627, Cbei_4570, Cbei_3801, Cbei_0327, Cbei_4000, Cbei_3796, Cbei_0661, Cbei_2182, Cbei_1006, Cbei_4508, Cbei_1058, Cbei_0865, Cbei_4907, Cbei_4909, Cbei_4204, Cbei_0325, Cbei_1317, Cbei_3024, Cbei_1007, Cbei_0513, Cbei_4408, Cbei_4908, Cbei_3129, Cbei_1215, Cbei_3473, Cbei_1412, Cbei_4851, Cbei_0018, Cbei_3402, Cbei_1164, Cbei_1225, Cbei_1227, Cbei_0759, Cbei_4572, Cbei_1311